KBase model GCF_000016765.1: Porphyrin and chlorophyll metabolism
Organism: Rhizorhabdus wittichii RW1
21 reactions and 15 genes.
The model file names no subsystems; reactions are grouped by the subsystem or pathway that their identifiers have in BiGG, VMH, KEGG or MetaCyc, so a group may be only a fragment of its pathway.

1. Uroporphyrinogen I carboxy-lyase, EC 4.1.1.37
   4 H+ + UroporphyrinogenI <=> 4 CO2 + CoproporphyrinogenI  (cytosol)
   Genes: SWIT_RS14340

2. 5-aminolevulinate hydro-lyase (adding 5-aminolevulinate and cyclizing; porphobilinogen-forming), EC 4.2.1.24
   2 5-Aminolevulinate => 2 H2O + H+ + Porphobilinogen  (cytosol)
   Genes: SWIT_RS05555

3. porphobilinogen:(4-[2-carboxyethyl]-3-[carboxymethyl]pyrrol-2-yl)methyltransferase (hydrolysing), EC 2.5.1.61, 4.3.1.8
   H2O + 4 Porphobilinogen => 4 NH3 + Hydroxymethylbilane  (cytosol)
   Genes: SWIT_RS09780

4. Hydroxymethylbilane hydro-lyase(cyclizing), EC 4.2.1.75
   Hydroxymethylbilane <=> H2O + UroporphyrinogenIII  (cytosol)
   Genes: SWIT_RS09785

5. Uroporphyrinogen-III carboxy-lyase, EC 4.1.1.37
   4 H+ + UroporphyrinogenIII <=> 4 CO2 + CoproporphyrinogenIII  (cytosol)
   Genes: SWIT_RS14340

6. Coproporphyrinogen:oxygen oxidoreductase(decarboxylating), EC 1.3.3.3
   O2 + 2 H+ + CoproporphyrinogenIII <=> 2 H2O + 2 CO2 + ProtoporphyrinogenIX  (cytosol)
   Genes: SWIT_RS07075

7. Protoporphyrinogen-IX:oxygen oxidoreductase, EC 1.3.3.4
   3 O2 + 2 ProtoporphyrinogenIX => 6 H2O + 2 Protoporphyrin  (cytosol)

8. protoheme ferro-lyase (protoporphyrin-forming), EC 4.99.1.1
   Protoporphyrin + Fe2+ <=> Heme + 2 H+  (cytosol)
   Genes: SWIT_RS23210

9. protoheme IX farnesyltransferase, EC 2.5.1.-
   H2O + Heme + Farnesyldiphosphate <=> PPi + H+ + hemeO  (cytosol)
   Genes: SWIT_RS19595

10. adenosylcobyric acid synthase (glutamine-hydrolysing), EC 6.3.5.10
   4 H2O + 4 ATP + 4 L-Glutamine + Adenosyl cobyrinate diamide <=> 4 ADP + 4 Phosphate + 4 L-Glutamate + 4 H+ + Adenosylcobyric acid  (cytosol)
   Genes: SWIT_RS23920

11. L-Glutamate:tRNA(Glu) ligase (AMP-forming), EC 6.1.1.17, 6.1.1.24
   ATP + L-Glutamate + tRNA-Glu => PPi + AMP + H+ + L-Glutamyl-tRNA-Glu  (cytosol)
   Genes: SWIT_RS16225

12. hydrogenobyrinic-acid-a,c-diamide:cobalt cobalt-ligase (ADP-forming), EC 6.6.1.2
   H2O + ATP + Co2+ + Hydrogenobyrinate diamide <=> ADP + Phosphate + 2 H+ + Cob(II)yrinate diamide  (cytosol)
   Genes: SWIT_RS11795 or SWIT_RS11785

13. S-Adenosyl-L-methionine:uroporphyrin-III C-methyltransferase, EC 4.99.1.4
   2 H+ + Siroheme <=> Sirohydrochlorin + Fe2+  (cytosol)
   Genes: SWIT_RS14470

14. Fe(II):oxygen oxidoreductase, EC 1.16.3.1
   O2 + 4 H+ + 4 Fe2+ <=> 2 H2O + 4 fe3  (cytosol)
   Genes: SWIT_RS25410 and SWIT_RS14070 and SWIT_RS18865

15. Nicotinate-nucleotide:dimethylbenzimidazole phospho-D-ribosyltransferase, EC 2.4.2.21
   Nicotinate ribonucleotide + Dimethylbenzimidazole => H+ + Niacin + alpha-Ribazole 5'-phosphate  (cytosol)

16. alpha-ribazole 5-phosphate phosphatase, EC 3.1.3.73
   H2O + alpha-Ribazole 5'-phosphate => Phosphate + alpha-Ribazole  (cytosol)

17. Adenosylcobalamin 5'-phosphate synthase, EC 2.7.8.26
   alpha-Ribazole + Adenosylcobinamide-GDP => H+ + GMP + Calomide  (cytosol)

18. ATP:cobinamide Cobeta-adenosyltransferase, EC 2.5.1.17
   ATP + H+ + Cobinamide => Triphosphate + Adenosyl cobinamide  (cytosol)

19. Adenosyl cobinamide kinase, EC 2.7.1.156
   ATP + Adenosyl cobinamide => ADP + H+ + Adenosyl cobinamide phosphate  (cytosol)

20. Adenosyl cobinamide phosphate guanyltransferase, EC 2.7.7.62
   GTP + Adenosyl cobinamide phosphate => PPi + H+ + Adenosylcobinamide-GDP  (cytosol)

21. S-Adenosyl-L-methionine:uroporphyrin-III C-methyltransferase, EC 1.3.1.76
   NAD + Precorrin 2 => NADH + 2 H+ + Sirohydrochlorin  (cytosol)

Genes: SWIT_RS14340, SWIT_RS09780, SWIT_RS09785, SWIT_RS16225, SWIT_RS05555, SWIT_RS23920, SWIT_RS19595, SWIT_RS11795, SWIT_RS11785, SWIT_RS07075, SWIT_RS25410, SWIT_RS14070, SWIT_RS18865, SWIT_RS14470, SWIT_RS23210